Pathway: 2-Oxocarboxylic acid metabolism - Cytobacillus pseudoceanisediminis
KEGG pathway cpss01210
Organism: Cytobacillus pseudoceanisediminis (Prokaryotes > Bacteria > Bacilli > Cytobacillus)
Projected from a reference pathway through KEGG orthologs, so not all of it need apply to this organism.
Only part of this genome's gene assignments is listed here.
Class: Pathway map

2-Oxocarboxylic acids, also called 2-oxo acids and alpha-keto acids, are the most elementary set of metabolites that includes pyruvate (2-oxopropanoate), 2-oxobutanoate, oxaloacetate (2-oxosuccinate) and 2-oxoglutarate. This diagram illustrates the architecture of chain extension and modification reaction modules for 2-oxocarboxylic acids. The chain extension module RM001 is a tricarboxylic pathway where acetyl-CoA derived carbon is used to extend the chain length by one. The chain modification modules RM002 (including RM032) and RM033, together with a reductive amination step (RC00006 or RC00036), generate basic and branched-chain amino acids, respectively. The modification module RM030 is used in the biosynthesis of glucosinolates, a class of plant secondary metabolites, for conversion to oxime followed by addition of thio-glucose moiety. Furthermore, the chain extension from 2-oxoadipate to 2-oxosuberate is followed by coenzyme B biosynthesis in methonogenic archaea.

## Valine/isoleucine biosynthesis, pyruvate => valine / 2-oxobutanoate => isoleucine (module M00019, complete in this genome)
1. Pyruvate => (S)-2-Acetolactate. (S)-2-Acetolactate + CO2 <=> 2 Pyruvate (R00226, EC 2.2.1.6). Catalysed by acetolactate synthase I/II/III large subunit: M5V91_06980; acetolactate synthase I/III small subunit: ilvN (M5V91_27480).
2. (S)-2-Acetolactate <=> 3-Hydroxy-3-methyl-2-oxobutanoic acid (R05071, EC 1.1.1.86). Catalysed by ketol-acid reductoisomerase: ilvC (M5V91_27485).
3. 3-Hydroxy-3-methyl-2-oxobutanoic acid => (R)-2,3-Dihydroxy-3-methylbutanoate. (R)-2,3-Dihydroxy-3-methylbutanoate + NADP+ <=> 3-Hydroxy-3-methyl-2-oxobutanoic acid + NADPH + H+ (R04440, EC 1.1.1.86). Catalysed by ketol-acid reductoisomerase: ilvC.
- Alternative to steps 2-3: (S)-2-Acetolactate => (R)-2,3-Dihydroxy-3-methylbutanoate. (R)-2,3-Dihydroxy-3-methylbutanoate + NADP+ <=> (S)-2-Acetolactate + NADPH + H+ (R04439, EC 1.1.1.86). Catalysed by ketol-acid reductoisomerase: ilvC.
4. (R)-2,3-Dihydroxy-3-methylbutanoate => 3-Methyl-2-oxobutanoic acid. (R)-2,3-Dihydroxy-3-methylbutanoate <=> 3-Methyl-2-oxobutanoic acid + H2O (R04441, EC 4.2.1.9). Catalysed by dihydroxy-acid dehydratase: ilvD (M5V91_02075).
5. 3-Methyl-2-oxobutanoic acid <=> L-Valine. L-Valine + 2-Oxoglutarate <=> 3-Methyl-2-oxobutanoic acid + L-Glutamate (R01214, EC 2.6.1.42). Catalysed by branched-chain amino acid aminotransferase: M5V91_08765.
6. New starting compound: 2-Oxobutanoate => (S)-2-Aceto-2-hydroxybutanoate. Pyruvate + 2-Oxobutanoate <=> (S)-2-Aceto-2-hydroxybutanoate + CO2 (R08648, EC 2.2.1.6). Catalysed by acetolactate synthase I/II/III large subunit: M5V91_06980; acetolactate synthase I/III small subunit: ilvN.
7. (S)-2-Aceto-2-hydroxybutanoate <=> (R)-3-Hydroxy-3-methyl-2-oxopentanoate (R05069, EC 1.1.1.86). Catalysed by ketol-acid reductoisomerase: ilvC.
8. (R)-3-Hydroxy-3-methyl-2-oxopentanoate => (R)-2,3-Dihydroxy-3-methylpentanoate. (R)-2,3-Dihydroxy-3-methylpentanoate + NADP+ <=> (R)-3-Hydroxy-3-methyl-2-oxopentanoate + NADPH + H+ (R05068, EC 1.1.1.86). Catalysed by ketol-acid reductoisomerase: ilvC.
9. (R)-2,3-Dihydroxy-3-methylpentanoate => (S)-3-Methyl-2-oxopentanoic acid. (R)-2,3-Dihydroxy-3-methylpentanoate <=> (S)-3-Methyl-2-oxopentanoic acid + H2O (R05070, EC 4.2.1.9). Catalysed by dihydroxy-acid dehydratase: ilvD.
10. (S)-3-Methyl-2-oxopentanoic acid <=> L-Isoleucine. L-Isoleucine + 2-Oxoglutarate <=> (S)-3-Methyl-2-oxopentanoic acid + L-Glutamate (R02199, EC 2.6.1.42). Catalysed by branched-chain amino acid aminotransferase: M5V91_08765.

## Citrate cycle, first carbon oxidation, oxaloacetate => 2-oxoglutarate (module M00010, complete in this genome)
1. Oxaloacetate + Acetyl-CoA => Citrate. Citrate + CoA <=> Acetyl-CoA + H2O + Oxaloacetate (R00351, EC 2.3.3.5). Catalysed by 2-methylcitrate synthase: citZ (M5V91_27175).
2. Citrate => Isocitrate. Citrate <=> cis-Aconitate + H2O (R01325, EC 4.2.1.3). Catalysed by aconitate hydratase A / 2-methylisocitrate dehydratase: acnA (M5V91_09210). Then: Isocitrate <=> cis-Aconitate + H2O (R01900, EC 4.2.1.3). Catalysed by aconitate hydratase A / 2-methylisocitrate dehydratase: acnA. Alternatively: Citrate <=> Isocitrate (R01324, EC 4.2.1.3). Catalysed by aconitate hydratase A / 2-methylisocitrate dehydratase: acnA.
3. Isocitrate => 2-Oxoglutarate. Isocitrate + NADP+ <=> Oxalosuccinate + NADPH + H+ (R01899, EC 1.1.1.42). Catalysed by isocitrate dehydrogenase: icd (M5V91_27180). Then: Oxalosuccinate <=> 2-Oxoglutarate + CO2 (R00268, EC 1.1.1.42). Catalysed by isocitrate dehydrogenase: icd. Alternatively: Isocitrate + NADP+ <=> 2-Oxoglutarate + CO2 + NADPH + H+ (R00267, EC 1.1.1.42). Catalysed by isocitrate dehydrogenase: icd.

## Ornithine biosynthesis, glutamate => ornithine (module M00028, partly present)
1. L-Glutamate => N-Acetyl-L-glutamate. Acetyl-CoA + L-Glutamate <=> CoA + N-Acetyl-L-glutamate (R00259, EC 2.3.1.1). Catalysed by glutamate N-acetyltransferase / amino-acid N-acetyltransferase: argJ (M5V91_14050).
2. N-Acetyl-L-glutamate => N-Acetyl-L-glutamate 5-phosphate. ATP + N-Acetyl-L-glutamate <=> ADP + N-Acetyl-L-glutamate 5-phosphate (R02649, EC 2.7.2.8). Catalysed by acetylglutamate kinase: argB (M5V91_14045).
3. N-Acetyl-L-glutamate 5-phosphate => N-Acetyl-L-glutamate 5-semialdehyde. N-Acetyl-L-glutamate 5-semialdehyde + Orthophosphate + NADP+ <=> N-Acetyl-L-glutamate 5-phosphate + NADPH + H+ (R03443, EC 1.2.1.38). Catalysed by N-acetyl-gamma-glutamyl-phosphate reductase: argC (M5V91_14055).
4. N-Acetyl-L-glutamate 5-semialdehyde => N-Acetylornithine. Reaction R02283.
5. N-Acetylornithine => L-Ornithine. N-Acetylornithine + L-Glutamate <=> L-Ornithine + N-Acetyl-L-glutamate (R02282, EC 2.3.1.35). Catalysed by glutamate N-acetyltransferase / amino-acid N-acetyltransferase: argJ.

## Further reactions
- (R)-2-Methylmalate => 2-Methylmaleate. (R)-2-Methylmalate <=> 2-Methylmaleate + H2O (R03896, EC 4.2.1.35). Catalysed by 3-isopropylmalate/(R)-2-methylmalate dehydratase large subunit: leuC (M5V91_07740), leuC (M5V91_27500); 3-isopropylmalate/(R)-2-methylmalate dehydratase small subunit: leuD (M5V91_07745), leuD (M5V91_27505).
- 2-Methylmaleate => D-erythro-3-Methylmalate. 2-Methylmaleate + H2O <=> D-erythro-3-Methylmalate (R03898, EC 4.2.1.35). Catalysed by 3-isopropylmalate/(R)-2-methylmalate dehydratase large subunit: leuC; 3-isopropylmalate/(R)-2-methylmalate dehydratase small subunit: leuD.
- alpha-Isopropylmalate => 2-Isopropylmaleate. alpha-Isopropylmalate <=> 2-Isopropylmaleate + H2O (R03968, EC 4.2.1.33). Catalysed by 3-isopropylmalate/(R)-2-methylmalate dehydratase large subunit: leuC; 3-isopropylmalate/(R)-2-methylmalate dehydratase small subunit: leuD.
- 2-Isopropylmaleate => (2R,3S)-3-Isopropylmalate. (2R,3S)-3-Isopropylmalate <=> 2-Isopropylmaleate + H2O (R04001, EC 4.2.1.33). Catalysed by 3-isopropylmalate/(R)-2-methylmalate dehydratase large subunit: leuC; 3-isopropylmalate/(R)-2-methylmalate dehydratase small subunit: leuD.
- L-Aspartate => 4-Phospho-L-aspartate. ATP + L-Aspartate <=> ADP + 4-Phospho-L-aspartate (R00480, EC 2.7.2.4). Catalysed by aspartate kinase: dapG (M5V91_11540).
- 4-Phospho-L-aspartate => L-Aspartate 4-semialdehyde. L-Aspartate 4-semialdehyde + Orthophosphate + NADP+ <=> 4-Phospho-L-aspartate + NADPH + H+ (R02291, EC 1.2.1.11). Catalysed by aspartate-semialdehyde dehydrogenase: asd (M5V91_11545).
- 2-Oxoglutarate => Succinyl-CoA. 2 Reduced ferredoxin + Succinyl-CoA + CO2 + 2 H+ <=> 2 Oxidized ferredoxin + 2-Oxoglutarate + CoA (R01197, EC 1.2.7.11, 1.2.7.3). Catalysed by 2-oxoglutarate/2-oxoacid ferredoxin oxidoreductase subunit alpha: M5V91_11420.
- 2-Oxoglutarate => Succinyl-CoA. 2-Oxoglutarate + CoA + NAD+ <=> Succinyl-CoA + CO2 + NADH + H+ (R08549, EC 1.2.1.105). Catalysed by 2-oxoglutarate dehydrogenase E1 component: sucA (M5V91_08290); dihydrolipoyl dehydrogenase: lpdA (M5V91_00830), lpdA (M5V91_05010), M5V91_09305, M5V91_09310, lpdA (M5V91_12770); 2-oxoglutarate dehydrogenase E2 component (dihydrolipoamide succinyltransferase): odhB (M5V91_08295).
- 2-Oxoadipate => Glutaryl-CoA. 2-Oxoadipate + CoA + NAD+ <=> Glutaryl-CoA + CO2 + NADH + H+ (R01933, EC 1.2.1.-). Catalysed by dihydrolipoyl dehydrogenase: lpdA, M5V91_09305, M5V91_09310; 2-oxoglutarate dehydrogenase E2 component (dihydrolipoamide succinyltransferase): odhB.
- 2-Oxoadipate <=> L-2-Aminoadipate. L-2-Aminoadipate + 2-Oxoglutarate <=> 2-Oxoadipate + L-Glutamate (R01939, EC 2.6.1.39). Catalysed by 2-aminoadipate transaminase: M5V91_18390.
- Pyruvate => Acetyl-CoA. Pyruvate + CoA + NAD+ <=> Acetyl-CoA + CO2 + NADH + H+ (R00209, EC 1.2.1.104). Catalysed by pyruvate dehydrogenase E1 component subunit alpha: pdhA (M5V91_09325), pdhA (M5V91_12785); dihydrolipoyl dehydrogenase: lpdA, M5V91_09305, M5V91_09310; pyruvate dehydrogenase E2 component (dihydrolipoyllysine-residue acetyltransferase): M5V91_12775.
- Pyruvate => Acetyl-CoA. 2 Reduced ferredoxin + Acetyl-CoA + CO2 + 2 H+ <=> 2 Oxidized ferredoxin + Pyruvate + CoA (R01196, EC 1.2.7.11). Catalysed by 2-oxoglutarate/2-oxoacid ferredoxin oxidoreductase subunit alpha: M5V91_11420.
- 3-Methyl-2-oxobutanoic acid => 2-Methylpropanoyl-CoA. 3-Methyl-2-oxobutanoic acid + CoA + NAD+ <=> 2-Methylpropanoyl-CoA + CO2 + NADH + H+ (R01210, EC 1.2.1.25). Catalysed by 2-oxoisovalerate dehydrogenase E1 component subunit beta: M5V91_09320; dihydrolipoyl dehydrogenase: lpdA, M5V91_09305, M5V91_09310.
- 2-Oxobutanoate <=> (S)-2-Aminobutanoate. (S)-2-Aminobutanoate + 2-Oxoglutarate <=> 2-Oxobutanoate + L-Glutamate (R10991, EC 2.6.1.42). Catalysed by branched-chain amino acid aminotransferase: M5V91_08765.
- (S)-3-Methyl-2-oxopentanoic acid => (S)-2-Methylbutanoyl-CoA. (S)-3-Methyl-2-oxopentanoic acid + CoA + NAD+ <=> (S)-2-Methylbutanoyl-CoA + CO2 + NADH + H+ (R03171, EC 1.2.1.25). Catalysed by 2-oxoisovalerate dehydrogenase E1 component subunit beta: M5V91_09320; dihydrolipoyl dehydrogenase: lpdA, M5V91_09305, M5V91_09310.
- alpha-Isopropylmalate => (2R,3S)-3-Isopropylmalate. (2R,3S)-3-Isopropylmalate <=> alpha-Isopropylmalate (R10170, EC 4.2.1.33). Catalysed by 3-isopropylmalate/(R)-2-methylmalate dehydratase large subunit: leuC; 3-isopropylmalate/(R)-2-methylmalate dehydratase small subunit: leuD.
- 4-Methyl-2-oxopentanoate <=> L-Leucine. L-Leucine + 2-Oxoglutarate <=> 4-Methyl-2-oxopentanoate + L-Glutamate (R01090, EC 2.6.1.42). Catalysed by branched-chain amino acid aminotransferase: M5V91_08765.
- 4-Methyl-2-oxopentanoate => 3-Methylbutanoyl-CoA. 4-Methyl-2-oxopentanoate + CoA + NAD+ <=> 3-Methylbutanoyl-CoA + CO2 + NADH + H+ (R01651, EC 1.2.1.25). Catalysed by 2-oxoisovalerate dehydrogenase E1 component subunit beta: M5V91_09320; dihydrolipoyl dehydrogenase: lpdA, M5V91_09305, M5V91_09310.
- L-Alanine <=> Pyruvate. L-Alanine + Glyoxylate <=> Pyruvate + Glycine (R00369, EC 2.6.1.-). Catalysed by 2-aminoadipate transaminase: M5V91_18390.
- 2-(2'-Methylthio)ethylmalic acid <=> 3-(2'-Methylthio)ethylmalic acid (R08620, EC 4.2.1.170). Catalysed by 3-isopropylmalate/(R)-2-methylmalate dehydratase large subunit: leuC.
- Links 2-Oxo-5-methylthiopentanoic acid and Homomethionine. 2-Oxo-5-methylthiopentanoic acid + L-Amino acid <=> Homomethionine + 2-Oxo acid (R08622, EC 2.6.1.-). Catalysed by branched-chain amino acid aminotransferase: M5V91_08765.
- 2-(3'-Methylthio)propylmalic acid <=> 3-(3'-Methylthio)propylmalic acid (R08624, EC 4.2.1.170). Catalysed by 3-isopropylmalate/(R)-2-methylmalate dehydratase large subunit: leuC.
- Links 2-Oxo-6-methylthiohexanoic acid and Dihomomethionine. 2-Oxo-6-methylthiohexanoic acid + L-Amino acid <=> Dihomomethionine + 2-Oxo acid (R08626, EC 2.6.1.-). Catalysed by branched-chain amino acid aminotransferase: M5V91_08765.
- 2-(4'-Methylthio)butylmalic acid <=> 3-(4'-Methylthio)butylmalic acid (R08628, EC 4.2.1.170). Catalysed by 3-isopropylmalate/(R)-2-methylmalate dehydratase large subunit: leuC.
- 2-(5'-Methylthio)pentylmalic acid <=> 3-(5'-Methylthio)pentylmalic acid (R08634, EC 4.2.1.170). Catalysed by 3-isopropylmalate/(R)-2-methylmalate dehydratase large subunit: leuC.
- 2-(6'-Methylthio)hexylmalic acid <=> 3-(6'-Methylthio)hexylmalic acid (R08641, EC 4.2.1.170). Catalysed by 3-isopropylmalate/(R)-2-methylmalate dehydratase large subunit: leuC.
- 2-(7'-Methylthio)heptylmalic acid <=> 3-(7'-Methylthio)heptylmalic acid (R08645, EC 4.2.1.170). Catalysed by 3-isopropylmalate/(R)-2-methylmalate dehydratase large subunit: leuC.

## Modules complete in this genome
- Valine/isoleucine biosynthesis, pyruvate => valine / 2-oxobutanoate => isoleucine (M00019)
- Citrate cycle, first carbon oxidation, oxaloacetate => 2-oxoglutarate (M00010)
